HOT1A3_5OrMore_nogap_model_SEED_model (wosnat/HOT1A3-model): Glycine, serine and threonine metabolism
Organism: an organism or community that the file does not name
16 reactions and 17 genes.
The model file names no subsystems; reactions are grouped by the subsystem or pathway that their identifiers have in BiGG, VMH, KEGG or MetaCyc, so a group may be only a fragment of its pathway.

1. p-cumic alcohol:NAD+ oxidoreductase, EC 1.2.1.8
   H2O + NAD + Betaine aldehyde => NADH + 2 H+ + BET  (cytosol_0)
   Genes: ACZ81_RS14055

2. ATP:L-aspartate 4-phosphotransferase, EC 2.7.2.4
   ATP + L-Aspartate <=> ADP + 4-Phospho-L-aspartate  (cytosol_0)
   Genes: ACZ81_RS03465

3. L-Aspartate-4-semialdehyde:NADP+ oxidoreductase (phosphorylating), EC 1.2.1.11
   NADPH + H+ + 4-Phospho-L-aspartate => NADP + Phosphate + L-Aspartate4-semialdehyde  (cytosol_0)
   Genes: ACZ81_RS06525 or ACZ81_RS12305

4. p-Cumic alcohol:NADP+ oxidoreductase, EC 1.2.1.8
   H2O + NADP + Betaine aldehyde => NADPH + 2 H+ + BET  (cytosol_0)
   Genes: ACZ81_RS14055

5. ATP:L-homoserine O-phosphotransferase, EC 2.7.1.39
   ATP + L-Homoserine => ADP + H+ + O-Phospho-L-homoserine  (cytosol_0)
   Genes: ACZ81_RS15060

6. O phospho L homoserine phosphate lyase adding waterL threonine forming, EC 4.2.3.1, 4.2.99.2
   H2O + O-Phospho-L-homoserine => Phosphate + L-Threonine  (cytosol_0)
   Genes: ACZ81_RS15055

7. L threonine ammonia lyase 2 oxobutanoate forming, EC 4.3.1.19
   L-Threonine => NH3 + 2-Oxobutyrate  (cytosol_0)
   Genes: ACZ81_RS19595

8. L-Threonine:NAD+ oxidoreductase, EC 1.1.1.103
   NAD + L-Threonine <=> NADH + H+ + L-2-Amino-acetoacetate  (cytosol_0)
   Genes: ACZ81_RS00315

9. O phospho L serine phosphohydrolase, EC 3.1.3.3
   H2O + phosphoserine => Phosphate + L-Serine  (cytosol_0)
   Genes: ACZ81_RS13080

10. L-serine ammonia-lyase, EC 4.2.1.13, 4.3.1.17, 4.3.1.19
   L-Serine => NH3 + Pyruvate  (cytosol_0)
   Genes: ACZ81_RS10115

11. L serine hydro lyase adding 1 C indol 3 ylglycerol 3 phosphate L tryptophan and glyceraldehyde 3 phosphate forming, EC 4.2.1.20
   L-Serine + Indoleglycerol phosphate => H2O + L-Tryptophan + Glyceraldehyde3-phosphate  (cytosol_0)
   Genes: ACZ81_RS06895 or ACZ81_RS06890

12. glycine lipoylprotein oxidoreductase decarboxylating and acceptor aminomethylating, EC 1.4.4.2
   Glycine + H+ + Lipoylprotein => CO2 + S-Aminomethyldihydrolipoylprotein  (cytosol_0)
   Genes: ACZ81_RS14460

13. S aminomethyldihydrolipoylprotein 6S tetrahydrofolate aminomethyltransferase ammonia forming, EC 2.1.2.10
   Tetrahydrofolate + S-Aminomethyldihydrolipoylprotein => NH3 + 5-10-Methylenetetrahydrofolate + Dihydrolipolprotein  (cytosol_0)
   Genes: ACZ81_RS14470

14. 3-Phospho-D-glycerate:NAD+ 2-oxidoreductase, EC 1.1.1.95
   NAD + 3-Phosphoglycerate <=> NADH + H+ + 3-Phosphonooxypyruvate  (cytosol_0)
   Genes: ACZ81_RS14595

15. 3-Phosphoserine:2-oxoglutarate aminotransferase, EC 2.6.1.52
   2-Oxoglutarate + phosphoserine <=> L-Glutamate + 3-Phosphonooxypyruvate  (cytosol_0)
   Genes: ACZ81_RS10685

16. Acetyl CoA glycine C acetyltransferase, EC 2.3.1.29
   Acetyl-CoA + Glycine => CoA + L-2-Amino-acetoacetate  (cytosol_0)
   Genes: ACZ81_RS00310